Inositol phosphate metabolism - Thermus thermophilus SG0.5JP17-16
KEGG pathway tts00562
Organism: Thermus thermophilus SG0.5JP17-16 (Prokaryotes > Bacteria > Deinococcota > Thermus)
Derived from the reference map by orthology, which does not show that the pathway is active here.
Class: Metabolism > Carbohydrate metabolism

[Reactions]
  1D-myo-Inositol 3-phosphate => myo-Inositol. 1D-myo-Inositol 3-phosphate + H2O <=> myo-Inositol + Orthophosphate (R01187, EC 3.1.3.25). Catalysed by myo-inositol-1(or 4)-monophosphatase: Ththe16_0309.
  Inositol 1-phosphate => myo-Inositol. Inositol 1-phosphate + H2O <=> myo-Inositol + Orthophosphate (R01185, EC 3.1.3.25). Catalysed by myo-inositol-1(or 4)-monophosphatase: Ththe16_0309.
  myo-Inositol <=> 2,4,6/3,5-Pentahydroxycyclohexanone. myo-Inositol + NAD+ <=> 2,4,6/3,5-Pentahydroxycyclohexanone + NADH + H+ (R01183, EC 1.1.1.18). Catalysed by myo-inositol 2-dehydrogenase / D-chiro-inositol 1-dehydrogenase: Ththe16_2049.
  2,4,6/3,5-Pentahydroxycyclohexanone <=> 3D-3,5/4-Trihydroxycyclohexane-1,2-dione. 2,4,6/3,5-Pentahydroxycyclohexanone <=> 3D-3,5/4-Trihydroxycyclohexane-1,2-dione + H2O (R02782, EC 4.2.1.44). Catalysed by inosose dehydratase: Ththe16_2052.
  3D-3,5/4-Trihydroxycyclohexane-1,2-dione => 5-Deoxy-D-glucuronate. 3D-3,5/4-Trihydroxycyclohexane-1,2-dione + H2O <=> 5-Deoxy-D-glucuronate (R08603, EC 3.7.1.22). Catalysed by 3D-(3,5/4)-trihydroxycyclohexane-1,2-dione acylhydrolase (decyclizing): Ththe16_2053.
  5-Deoxy-D-glucuronate <=> 2-Deoxy-5-keto-D-gluconic acid (R08503, EC 5.3.1.30). Catalysed by 5-deoxy-glucuronate isomerase: Ththe16_2048.
  2-Deoxy-5-keto-D-gluconic acid => 2-Deoxy-5-keto-D-gluconic acid 6-phosphate. 2-Deoxy-5-keto-D-gluconic acid + ATP <=> 2-Deoxy-5-keto-D-gluconic acid 6-phosphate + ADP (R05661, EC 2.7.1.92). Catalysed by 5-dehydro-2-deoxygluconokinase: Ththe16_2051.
  3-Oxopropanoate => Acetyl-CoA. 3-Oxopropanoate + CoA + NAD+ <=> Acetyl-CoA + CO2 + NADH + H+ (R00705, EC 1.2.1.18, 1.2.1.27). Catalysed by malonate-semialdehyde dehydrogenase (acetylating) / methylmalonate-semialdehyde dehydrogenase: Ththe16_2056, Ththe16_2171.
  3-Oxopropanoate => Acetyl-CoA. 3-Oxopropanoate + CoA + NADP+ <=> Acetyl-CoA + CO2 + NADPH + H+ (R00706, EC 1.2.1.18). Catalysed by malonate-semialdehyde dehydrogenase (acetylating) / methylmalonate-semialdehyde dehydrogenase: Ththe16_2056, Ththe16_2171.
  Glycerone phosphate => D-Glyceraldehyde 3-phosphate. D-Glyceraldehyde 3-phosphate <=> Glycerone phosphate (R01015, EC 5.3.1.1). Catalysed by triosephosphate isomerase (TIM): Ththe16_0938.
  myo-Inositol 4-phosphate => myo-Inositol. myo-Inositol 4-phosphate + H2O <=> myo-Inositol + Orthophosphate (R01186, EC 3.1.3.25). Catalysed by myo-inositol-1(or 4)-monophosphatase: Ththe16_0309.
  1D-chiro-Inositol <=> 1-Keto-D-chiro-inositol. 1D-chiro-Inositol + NAD+ <=> 1-Keto-D-chiro-inositol + NADH + H+ (R09951, EC 1.1.1.369). Catalysed by myo-inositol 2-dehydrogenase / D-chiro-inositol 1-dehydrogenase: Ththe16_2049.
